A KEGG organism pathway
Organism: Listeria seeligeri (Prokaryotes > Bacteria > Bacilli > Listeria)
Derived from the reference map by orthology, which does not show that the pathway is active here.

## Reaction sequence 1
1. ADP => dADP. dADP + Thioredoxin disulfide + H2O <=> Thioredoxin + ADP (R02017, EC 1.17.4.1). Catalysed by ribonucleoside-diphosphate reductase alpha chain: nrdA (lse_2142); ribonucleoside-diphosphate reductase beta chain: nrdB (lse_2141).
2. dADP <=> dATP. ATP + dADP <=> ADP + dATP (R01137, EC 2.7.4.6). Catalysed by nucleoside-diphosphate kinase: ndk (lse_1915).
3. New starting compound: GDP => dGDP. dGDP + Thioredoxin disulfide + H2O <=> GDP + Thioredoxin (R02019, EC 1.17.4.1). Catalysed by ribonucleoside-diphosphate reductase alpha chain: nrdA; ribonucleoside-diphosphate reductase beta chain: nrdB.
4. dGDP <=> dGTP. ATP + dGDP <=> ADP + dGTP (R01857, EC 2.7.4.6). Catalysed by nucleoside-diphosphate kinase: ndk.
5. New starting compound: CDP => dCDP. dCDP + Thioredoxin disulfide + H2O <=> Thioredoxin + CDP (R02024, EC 1.17.4.1). Catalysed by ribonucleoside-diphosphate reductase alpha chain: nrdA; ribonucleoside-diphosphate reductase beta chain: nrdB.
6. dCDP <=> dCTP. ATP + dCDP <=> ADP + dCTP (R02326, EC 2.7.4.6). Catalysed by nucleoside-diphosphate kinase: ndk.
7. New starting compound: UDP <=> dUDP. dUDP + Thioredoxin disulfide + H2O <=> Thioredoxin + UDP (R02018, EC 1.17.4.1). Catalysed by ribonucleoside-diphosphate reductase alpha chain: nrdA; ribonucleoside-diphosphate reductase beta chain: nrdB.
8. dUDP <=> dUTP. ATP + dUDP <=> ADP + dUTP (R02331, EC 2.7.4.6). Catalysed by nucleoside-diphosphate kinase: ndk.

## Reaction sequence 2
1. UDP <=> dUDP. Reaction R02018 (nrdA, nrdB), as in step 7 of reaction sequence 1.
2. dUDP <=> dUTP. Reaction R02331 (ndk), as in step 8 of reaction sequence 1.
3. dUTP => dUMP. dUTP + H2O <=> dUMP + Diphosphate (R02100, EC 3.6.1.23). Catalysed by dUTP diphosphatase: lse_1659.
4. dUMP => dTMP. dUMP + 5,10-Methylenetetrahydrofolate <=> Dihydrofolate + dTMP (R02101, EC 2.1.1.45). Catalysed by thymidylate synthase: thyA (lse_1858).
5. dTMP => dTDP. ATP + dTMP <=> ADP + dTDP (R02094, EC 2.7.4.9). Catalysed by dTMP kinase: tmk (lse_2598).
6. dTDP <=> dTTP. ATP + dTDP <=> ADP + dTTP (R02093, EC 2.7.4.6). Catalysed by nucleoside-diphosphate kinase: ndk.

## Reaction sequence 3
1. IMP => Xanthosine 5'-phosphate. IMP + NAD+ + H2O <=> Xanthosine 5'-phosphate + NADH + H+ (R01130, EC 1.1.1.205). Catalysed by IMP dehydrogenase: lse_0126, guaB (lse_2670).
2. Xanthosine 5'-phosphate => GMP. ATP + Xanthosine 5'-phosphate + Ammonia <=> AMP + Diphosphate + GMP (R01230, EC 6.3.5.2). Catalysed by GMP synthase (glutamine-hydrolysing): guaA (lse_0986). Alternatively: ATP + Xanthosine 5'-phosphate + L-Glutamine + H2O <=> AMP + Diphosphate + GMP + L-Glutamate (R01231, EC 6.3.5.2). Catalysed by GMP synthase (glutamine-hydrolysing): guaA.
3. GMP <=> GDP. ATP + GMP <=> ADP + GDP (R00332, EC 2.7.4.8). Catalysed by guanylate kinase: lse_1807.
4. GDP <=> GTP. ATP + GDP <=> ADP + GTP (R00330, EC 2.7.4.6). Catalysed by nucleoside-diphosphate kinase: ndk.

## Reaction sequence 4
1. UMP <=> UDP. ATP + UMP <=> ADP + UDP (R00158, EC 2.7.4.22). Catalysed by uridylate kinase: pyrH (lse_1229).
2. UDP <=> UTP. ATP + UDP <=> ADP + UTP (R00156, EC 2.7.4.6). Catalysed by nucleoside-diphosphate kinase: ndk.
3. UTP => CTP. ATP + UTP + Ammonia <=> ADP + Orthophosphate + CTP (R00571, EC 6.3.4.2). Catalysed by CTP synthase: pyrG (lse_2465). Alternatively: ATP + UTP + L-Glutamine + H2O <=> ADP + Orthophosphate + CTP + L-Glutamate (R00573, EC 6.3.4.2). Catalysed by CTP synthase: pyrG.
4. CTP <=> CDP. ATP + CDP <=> ADP + CTP (R00570, EC 2.7.4.6). Catalysed by nucleoside-diphosphate kinase: ndk.

## Reaction sequence 5
1. IMP => N6-(1,2-Dicarboxyethyl)-AMP. GTP + IMP + L-Aspartate <=> GDP + Orthophosphate + N6-(1,2-Dicarboxyethyl)-AMP (R01135, EC 6.3.4.4). Catalysed by adenylosuccinate synthase: purA (lse_0044).
2. N6-(1,2-Dicarboxyethyl)-AMP => AMP. N6-(1,2-Dicarboxyethyl)-AMP <=> Fumarate + AMP (R01083, EC 4.3.2.2). Catalysed by adenylosuccinate lyase: purB (lse_1745).
3. AMP <=> ADP. ATP + AMP <=> 2 ADP (R00127, EC 2.7.4.3). Catalysed by adenylate kinase: adk (lse_2516).
4. ADP <=> ATP. ATP + NDP <=> ADP + Nucleoside triphosphate (R00331, EC 2.7.4.6). Catalysed by nucleoside-diphosphate kinase: ndk.

## Reaction sequence 6 (genes listed for only part of it)
1. GMP => Guanosine. GMP + H2O <=> Guanosine + Orthophosphate (R01227, EC 3.1.3.5). Catalysed by 5'-nucleotidase: lse_0124; 5'/3'-nucleotidase: lse_1143.
2. Guanosine <=> Guanine. Guanosine + Orthophosphate <=> Guanine + alpha-D-Ribose 1-phosphate (R02147, EC 2.4.2.1). Catalysed by purine-nucleoside phosphorylase: lse_1940; purine-nucleoside phosphorylase: deoD (lse_1836).
3. Guanine => Xanthine. Reaction R01676. No gene is listed for this step.
4. Xanthine => Urate. Reaction R02103 or R02107. No gene is listed for this step.

## Further reactions
IMP => Inosine. IMP + H2O <=> Inosine + Orthophosphate (R01126, EC 3.1.3.5). Catalysed by 5'-nucleotidase: lse_0124; 5'/3'-nucleotidase: lse_1143.
AMP => Adenosine. AMP + H2O <=> Adenosine + Orthophosphate (R00183, EC 3.1.3.5). Catalysed by 5'-nucleotidase: lse_0124; 5'/3'-nucleotidase: lse_1143.
Inosine <=> Hypoxanthine. Inosine + Orthophosphate <=> Hypoxanthine + alpha-D-Ribose 1-phosphate (R01863, EC 2.4.2.1). Catalysed by purine-nucleoside phosphorylase: lse_1940; purine-nucleoside phosphorylase: deoD.
Adenine <=> AMP. AMP + Diphosphate <=> Adenine + 5-Phospho-alpha-D-ribose 1-diphosphate (R00190, EC 2.4.2.7). Catalysed by adenine phosphoribosyltransferase: apt (lse_1439).
Adenine => Hypoxanthine. Adenine + H2O <=> Hypoxanthine + Ammonia (R01244, EC 3.5.4.2). Catalysed by adenine deaminase: ade (lse_1713).
Hypoxanthine => IMP. IMP + Diphosphate <=> Hypoxanthine + 5-Phospho-alpha-D-ribose 1-diphosphate (R01132, EC 2.4.2.8). Catalysed by bifunctional protein TilS/HprT: lse_0205.
dGTP => Deoxyguanosine. dGTP + H2O <=> Deoxyguanosine + Triphosphate (R01856, EC 3.1.5.1). Catalysed by dGTPase: dgt (lse_2561).
dGMP => Deoxyguanosine. dGMP + H2O <=> Deoxyguanosine + Orthophosphate (R01968, EC 3.1.3.5). Catalysed by 5'-nucleotidase: lse_0124; 5'/3'-nucleotidase: lse_1143.
Deoxyguanosine <=> Guanine. Deoxyguanosine + Orthophosphate <=> Guanine + 2-Deoxy-D-ribose 1-phosphate (R01969, EC 2.4.2.1). Catalysed by purine-nucleoside phosphorylase: lse_1940; purine-nucleoside phosphorylase: deoD.
Guanine => GMP. GMP + Diphosphate <=> Guanine + 5-Phospho-alpha-D-ribose 1-diphosphate (R01229, EC 2.4.2.22, 2.4.2.8). Catalysed by xanthine phosphoribosyltransferase: xpt (lse_1869); bifunctional protein TilS/HprT: lse_0205.
dGMP <=> dGDP. ATP + dGMP <=> ADP + dGDP (R02090, EC 2.7.4.8). Catalysed by guanylate kinase: lse_1807.
Uracil => UMP. UMP + Diphosphate <=> Uracil + 5-Phospho-alpha-D-ribose 1-diphosphate (R00966, EC 2.4.2.9). Catalysed by uracil phosphoribosyltransferase: upp (lse_2439); pyrimidine operon attenuation protein / uracil phosphoribosyltransferase: pyrR (lse_1820).
UMP => Uridine. UMP + H2O <=> Uridine + Orthophosphate (R00963, EC 3.1.3.5). Catalysed by 5'-nucleotidase: lse_0124; 5'/3'-nucleotidase: lse_1143.
Uridine => UMP. ATP + Uridine <=> ADP + UMP (R00964, EC 2.7.1.48). Catalysed by uridine kinase: udk (lse_1412).
Uridine => UMP. GTP + Uridine <=> GDP + UMP (R00968, EC 2.7.1.48). Catalysed by uridine kinase: udk.
Uridine <=> Uracil. Uridine + Orthophosphate <=> Uracil + alpha-D-Ribose 1-phosphate (R01876, EC 2.4.2.2). Catalysed by pyrimidine-nucleoside phosphorylase: pdp (lse_1975).
CMP => Cytidine. CMP + H2O <=> Cytidine + Orthophosphate (R00511, EC 3.1.3.5). Catalysed by 5'-nucleotidase: lse_0124; 5'/3'-nucleotidase: lse_1143.
Cytidine => CMP. ATP + Cytidine <=> ADP + CMP (R00513, EC 2.7.1.48). Catalysed by uridine kinase: udk.
CMP <=> CDP. ATP + CMP <=> ADP + CDP (R00512, EC 2.7.4.25). Catalysed by CMP/dCMP kinase: cmk (lse_1926).
Cytidine => CMP. GTP + Cytidine <=> GDP + CMP (R00517, EC 2.7.1.48). Catalysed by uridine kinase: udk.
Cytidine => Uridine. Cytidine + H2O <=> Uridine + Ammonia (R01878, EC 3.5.4.5). Catalysed by cytidine deaminase: cdd (lse_1380).
Cytidine <=> Cytosine. Cytidine + Orthophosphate <=> Cytosine + alpha-D-Ribose 1-phosphate (R02296, EC 2.4.2.2). Catalysed by pyrimidine-nucleoside phosphorylase: pdp.
dCMP => dUMP. dCMP + H2O <=> dUMP + Ammonia (R01663, EC 3.5.4.12). Catalysed by dCMP deaminase: comEB (lse_1398).
dUMP => dUDP. ATP + dUMP <=> ADP + dUDP (R02098, EC 2.7.4.9). Catalysed by dTMP kinase: tmk.
dUMP => Deoxyuridine. dUMP + H2O <=> Deoxyuridine + Orthophosphate (R02102, EC 3.1.3.5). Catalysed by 5'-nucleotidase: lse_0124; 5'/3'-nucleotidase: lse_1143.
Deoxyuridine => dUMP. ATP + Deoxyuridine <=> ADP + dUMP (R02099, EC 2.7.1.21). Catalysed by thymidine kinase: lse_2445.
dCMP => Deoxycytidine. dCMP + H2O <=> Deoxycytidine + Orthophosphate (R01664, EC 3.1.3.5). Catalysed by 5'-nucleotidase: lse_0124; 5'/3'-nucleotidase: lse_1143.
dCMP <=> dCDP. ATP + dCMP <=> ADP + dCDP (R01665, EC 2.7.4.25). Catalysed by CMP/dCMP kinase: cmk.
Deoxycytidine => Deoxyuridine. Deoxycytidine + H2O <=> Deoxyuridine + Ammonia (R02485, EC 3.5.4.5). Catalysed by cytidine deaminase: cdd.
dTMP => Thymidine. dTMP + H2O <=> Thymidine + Orthophosphate (R01569, EC 3.1.3.5). Catalysed by 5'-nucleotidase: lse_0124; 5'/3'-nucleotidase: lse_1143.
Thymidine => dTMP. ATP + Thymidine <=> ADP + dTMP (R01567, EC 2.7.1.21). Catalysed by thymidine kinase: lse_2445.
Thymidine <=> Thymine. Thymidine + Orthophosphate <=> Thymine + 2-Deoxy-D-ribose 1-phosphate (R01570, EC 2.4.2.2). Catalysed by pyrimidine-nucleoside phosphorylase: pdp.
Adenosine <=> Adenine. Adenosine + Orthophosphate <=> Adenine + alpha-D-Ribose 1-phosphate (R01561, EC 2.4.2.1). Catalysed by purine-nucleoside phosphorylase: lse_1940; purine-nucleoside phosphorylase: deoD.
Xanthine => Xanthosine 5'-phosphate. Xanthosine 5'-phosphate + Diphosphate <=> Xanthine + 5-Phospho-alpha-D-ribose 1-diphosphate (R02142, EC 2.4.2.22, 2.4.2.8). Catalysed by xanthine phosphoribosyltransferase: xpt; bifunctional protein TilS/HprT: lse_0205.
Xanthosine 5'-phosphate => Xanthosine. Xanthosine 5'-phosphate + H2O <=> Xanthosine + Orthophosphate (R02719, EC 3.1.3.5). Catalysed by 5'-nucleotidase: lse_0124; 5'/3'-nucleotidase: lse_1143.
Xanthosine <=> Xanthine. Xanthosine + Orthophosphate <=> Xanthine + alpha-D-Ribose 1-phosphate (R02297, EC 2.4.2.1). Catalysed by purine-nucleoside phosphorylase: lse_1940; purine-nucleoside phosphorylase: deoD.
ATP => dATP. ATP + Formate <=> dATP + CO2 + H2O (R11634, EC 1.1.98.6). Catalysed by ribonucleoside-triphosphate reductase (formate): nrdD (lse_0262).
GTP => dGTP. GTP + Formate <=> dGTP + CO2 + H2O (R11633, EC 1.1.98.6). Catalysed by ribonucleoside-triphosphate reductase (formate): nrdD.
UTP => dUTP. UTP + Formate <=> dUTP + CO2 + H2O (R11635, EC 1.1.98.6). Catalysed by ribonucleoside-triphosphate reductase (formate): nrdD.
CTP => dCTP. CTP + Formate <=> dCTP + CO2 + H2O (R11636, EC 1.1.98.6). Catalysed by ribonucleoside-triphosphate reductase (formate): nrdD.
XTP => Xanthosine 5'-phosphate. XTP + H2O <=> Xanthosine 5'-phosphate + Diphosphate (R02720, EC 3.6.1.66). Catalysed by XTP/dITP diphosphohydrolase: lse_1121.
dIDP <=> dITP. ATP + dIDP <=> ADP + dITP (R03530, EC 2.7.4.6). Catalysed by nucleoside-diphosphate kinase: ndk.
dITP => 2'-Deoxyinosine 5'-phosphate. dITP + H2O <=> 2'-Deoxyinosine 5'-phosphate + Diphosphate (R03531, EC 3.6.1.66). Catalysed by XTP/dITP diphosphohydrolase: lse_1121.
2'-Deoxyinosine 5'-phosphate => Deoxyinosine. 2'-Deoxyinosine 5'-phosphate + H2O <=> Deoxyinosine + Orthophosphate (R12958, EC 3.1.3.5). Catalysed by 5'-nucleotidase: lse_0124; 5'/3'-nucleotidase: lse_1143.
Deoxyinosine <=> Hypoxanthine. Deoxyinosine + Orthophosphate <=> Hypoxanthine + 2-Deoxy-D-ribose 1-phosphate (R02748, EC 2.4.2.1). Catalysed by purine-nucleoside phosphorylase: lse_1940; purine-nucleoside phosphorylase: deoD.
IDP <=> ITP. ATP + IDP <=> ADP + ITP (R00722, EC 2.7.4.6). Catalysed by nucleoside-diphosphate kinase: ndk.
dAMP <=> dADP. ATP + dAMP <=> ADP + dADP (R01547, EC 2.7.4.3). Catalysed by adenylate kinase: adk.
dAMP => Deoxyadenosine. dAMP + H2O <=> Deoxyadenosine + Orthophosphate (R02088, EC 3.1.3.5). Catalysed by 5'-nucleotidase: lse_0124; 5'/3'-nucleotidase: lse_1143.
Deoxyadenosine <=> Adenine. Deoxyadenosine + Orthophosphate <=> Adenine + 2-Deoxy-D-ribose 1-phosphate (R02557, EC 2.4.2.1). Catalysed by purine-nucleoside phosphorylase: lse_1940; purine-nucleoside phosphorylase: deoD.

The pathway described above: Nucleotide metabolism - Listeria seeligeri
KEGG pathway lsg01232
Class: Pathway map

## Modules complete in this genome
Adenine ribonucleotide biosynthesis, IMP => ADP,ATP (M00049)
Guanine ribonucleotide biosynthesis, IMP => GDP,GTP (M00050)
Pyrimidine ribonucleotide biosynthesis, UMP => UDP/UTP,CDP/CTP (M00052)
Deoxyribonucleotide biosynthesis, ADP/GDP/CDP/UDP => dATP/dGTP/dCTP/dUTP (M00053)
Pyrimidine deoxyribonucleotide biosynthesis, UDP => dTTP (M00938)
